Path2Models BMID000000140434: Butirosin and neomycin biosynthesis
Organism: Pseudomonas fluorescens (strain SBW25)
3 reactions and 4 genes.
The model assigns no subsystems; reactions are grouped by the KEGG pathway of their KEGG reaction, so a group may be only a fragment of its pathway. Arrows are two-way because the pipeline did not curate directions.

1. ATP:D-glucose 6-phosphotransferase, EC 2.7.1.1, 2.7.1.2
   H(+) + beta-D-glucose 6-phosphate(2-) + ADP <-> ATP + D-glucopyranose  (intracellular)
   Genes: PFLU4963
   KEGG R00299

2. FMNH2:NADP+ oxidoreductase, EC 1.5.1.-, 1.5.1.29, 1.5.1.38, 1.5.1.39
   2 H(+) + flavin mononucleotide + NADPH <-> FMNH2 + NADP(+)  (intracellular)
   Genes: PFLU2058 or PFLU5858 or MetaCyc_GBYM_6183_MONOMER
   KEGG R05706

3. FMNH2:NAD+ oxidoreductase, EC 1.5.1.-, 1.5.1.29, 1.5.1.39, 1.5.1.41, 1.5.1.42
   2 H(+) + NADH(2-) + flavin mononucleotide <-> FMNH2 + NAD(+)  (intracellular)
   Genes: PFLU2058 or PFLU5858
   KEGG R05705

Genes: PFLU4963, PFLU2058, PFLU5858, MetaCyc_GBYM_6183_MONOMER